AGORA2 Staphylococcus aureus subsp aureus H29: Galactose metabolism
Organism: Staphylococcus aureus subsp aureus H29
9 reactions and 8 genes.

1. 6-phospho-beta-galactosidase, EC 3.2.1.85
   H2O + Lactose 6-phosphate <-> 6-Phospho-D-galactose + D-glucose  (cytosol)

2. 6-phospho-beta-galactosidase, EC 3.2.1.85
   H2O + Lactose 6-phosphate <-> 6-Phospho-D-galactose + beta D-glucose  (cytosol)
   Genes: D835_RS0106955
   MetaNetX MNXR59466

3. galactose-6-phosphate isomerase, EC 5.3.1.26
   6-Phospho-D-galactose <-> D-Tagatose 6-phosphate  (cytosol)
   Genes: D835_RS0106925 or D835_RS0106930
   MetaNetX MNXR55526

4. Galactitol-1-phosphate dehydrogenase, EC 1.1.1.251
   Galactitol 1-phosphate + NAD+ <-> H+ + NADH + D-Tagatose 6-phosphate  (cytosol)
   Genes: D835_RS0100660
   MetaNetX MNXR2713

5. Galactokinase, EC 2.7.1.6
   ATP + D-Galactose -> ADP + D-galactopyranose 1-phosphate + H+  (cytosol)
   MetaNetX MNXR32659

6. UDPglucose-Hexose-1-Phosphate Uridylyltransferase, EC 2.7.7.12
   D-galactopyranose 1-phosphate + UDPglucose <-> D-Glucose 1-phosphate + UDP-D-galactose(2-)  (cytosol)
   KEGG R00955; MetaNetX MNXR105090

7. UTP-Glucose-1-Phosphate Uridylyltransferase, EC 2.7.7.9
   D-Glucose 1-phosphate + H+ + UTP <-> Diphosphate + UDPglucose  (cytosol)
   Genes: D835_RS0107800
   MetaNetX MNXR69105

8. UDPglucose 4-Epimerase, EC 5.1.3.2
   UDPglucose <-> UDP-D-galactose(2-)  (cytosol)
   Genes: D835_RS0112175 or D835_RS0113635
   KEGG R00291; MetaNetX MNXR105057

9. Tagatose-bisphosphate aldolase, EC 4.1.2.40
   D-Tagatose 1,6-biphosphate <-> Dihydroxyacetone phosphate + Glyceraldehyde 3-phosphate  (cytosol)
   Genes: D835_RS0106940
   MetaNetX MNXR51075